One subsystem of Achromobacter xylosoxidans AC5204_G1324 (cristalzucsd/Achromobacter_xylosoxidans), a genome-scale metabolic model of Achromobacter xylosoxidans: 6 reactions and 12 genes.
The model file names no subsystems; reactions are grouped by the subsystem or pathway that their identifiers have in BiGG, VMH, KEGG or MetaCyc, so a group may be only a fragment of its pathway.

1. Glutaminase, EC 6.3.5.2, 4.3.3.6, 6.3.5.5, 1.4.7.1, 6.3.5.4, 3.5.1.2, 6.3.4.2, 1.4.1.13, 3.5.1.38
   H2O + L-Glutamine → Ammonium + L-Glutamate  (periplasm)
   Genes: (fig|222.462.peg.1646 and fig|222.462.peg.1645) or fig|222.462.peg.7313 or fig|222.462.peg.139 or fig|222.462.peg.5126 or fig|222.462.peg.3637 or fig|222.462.peg.3635 or fig|222.462.peg.2848

2. Glutaminase, EC 6.3.5.2, 4.3.3.6, 6.3.5.5, 1.4.7.1, 6.3.5.4, 3.5.1.2, 6.3.4.2, 1.4.1.13, 3.5.1.38
   L-Glutamine + H2O → Ammonium + L-Glutamate  (cytoplasm)
   Genes: (fig|222.462.peg.1646 and fig|222.462.peg.1645) or fig|222.462.peg.7313 or fig|222.462.peg.139 or fig|222.462.peg.5126 or fig|222.462.peg.3637 or fig|222.462.peg.3635 or fig|222.462.peg.2848

3. Glutamate Decarboxylase, EC 4.1.1.15
   H+ + L-Glutamate → 4-Aminobutanoate + CO2  (cytoplasm)
   Genes: fig|222.462.peg.7590

4. Glutamate dehydrogenase (NADP), EC 1.4.1.13, 1.4.1.3, 1.4.1.4
   NADP+ + L-Glutamate + H2O ⇌ 2-Oxoglutarate + H+ + Ammonium + NADPH  (cytoplasm)
   Genes: fig|222.462.peg.2332 or fig|222.462.peg.6328 or (fig|222.462.peg.1646 and fig|222.462.peg.1645)

5. Glutamate synthase (NADPH), EC 1.4.1.13
   2-Oxoglutarate + H+ + L-Glutamine + NADPH → NADP+ + 2 L-Glutamate  (cytoplasm)
   Genes: fig|222.462.peg.1646 and fig|222.462.peg.1645

6. Glutamine synthetase, EC 6.3.1.2
   Ammonium + ATP + L-Glutamate → H+ + ADP + Phosphate + L-Glutamine  (cytoplasm)
   Genes: fig|222.462.peg.6094

Genes: fig|222.462.peg.1646, fig|222.462.peg.1645, fig|222.462.peg.7313, fig|222.462.peg.139, fig|222.462.peg.5126, fig|222.462.peg.3637, fig|222.462.peg.3635, fig|222.462.peg.2848, fig|222.462.peg.7590, fig|222.462.peg.2332, fig|222.462.peg.6328, fig|222.462.peg.6094

Subsystem: Glutamate metabolism